One subsystem of AGORA2 Campylobacter showae CSUNSWCD, a genome-scale metabolic model of Campylobacter showae CSUNSWCD, version 2.01: 3 reactions and 4 genes.

1. Superoxide Dismutase, EC 1.15.1.1
   2 H+ + 2 superoxide => Hydrogen peroxide + O2  (cytosol)
   Genes: g.25852.CDS.1561 or g.25852.CDS.2446
   KEGG R00275; MetaNetX MNXR104498

2. hydrogen peroxide reductase (thioredoxin), EC 1.11.1.7
   Hydrogen peroxide + Reduced thioredoxin => 2 H2O + Oxidized thioredoxin  (cytosol)
   Genes: g.25852.CDS.1581
   MetaNetX MNXR84323

3. Hydrogen-Peroxide:Hydrogen-Peroxide Oxidoreductase Ec:1.11.1.6
   2 Hydrogen peroxide => 2 H2O + O2  (cytosol)
   Genes: g.25852.CDS.2154 or g.25852.CDS.2154
   MetaNetX MNXR1045

Genes: g.25852.CDS.1561, g.25852.CDS.2446, g.25852.CDS.1581, g.25852.CDS.2154

Subsystem: ROS detoxification